Pathway: Fatty acid metabolism - Horticoccus luteus
KEGG pathway ole01212
Organism: Horticoccus luteus (Prokaryotes > Bacteria > Verrucomicrobiota > Horticoccus)
The steps and any description are KEGG's general ones. This genome's genes are matched to them by orthology.
Class: Pathway map

## Fatty acid biosynthesis, elongation (module M00083, complete in this genome)
Step 1: Acetyl-[acyl-carrier protein] + Malonyl-[acyl-carrier protein] => Acetoacetyl-[acp]. Acetyl-[acyl-carrier protein] + Malonyl-[acyl-carrier protein] <=> Acetoacetyl-[acp] + CO2 + Acyl-carrier protein (R04355, EC 2.3.1.179, 2.3.1.41). Catalysed by 3-oxoacyl-[acyl-carrier-protein] synthase I: K0B96_03060, K0B96_03075, K0B96_04820; 3-oxoacyl-[acyl-carrier-protein] synthase II: fabF (K0B96_04125), fabF (K0B96_05440), K0B96_08435, K0B96_11070.
Step 2: Acetoacetyl-[acp] => (3R)-3-Hydroxybutanoyl-[acyl-carrier protein]. (3R)-3-Hydroxybutanoyl-[acyl-carrier protein] + NADP+ <=> Acetoacetyl-[acp] + NADPH + H+ (R04533, EC 1.1.1.100). Catalysed by 3-oxoacyl-[acyl-carrier protein] reductase: fabG (K0B96_04115), K0B96_07580.
Step 3: (3R)-3-Hydroxybutanoyl-[acyl-carrier protein] => But-2-enoyl-[acyl-carrier protein]. (3R)-3-Hydroxybutanoyl-[acyl-carrier protein] <=> But-2-enoyl-[acyl-carrier protein] + H2O (R04428, EC 4.2.1.59). Catalysed by 3-hydroxyacyl-[acyl-carrier-protein] dehydratase: K0B96_04815, K0B96_08410; UDP-3-O-[3-hydroxymyristoyl] N-acetylglucosamine deacetylase / 3-hydroxyacyl-[acyl-carrier-protein] dehydratase: K0B96_12370.
Step 4: But-2-enoyl-[acyl-carrier protein] => Butyryl-[acp]. Butyryl-[acp] + NAD+ <=> But-2-enoyl-[acyl-carrier protein] + NADH + H+ (R04429, EC 1.3.1.9). Catalysed by enoyl-[acyl-carrier protein] reductase I: K0B96_08405; enoyl-[acyl-carrier protein] reductase / trans-2-enoyl-CoA reductase (NAD+): K0B96_10170. Alternatively: Butyryl-[acp] + NADP+ <=> But-2-enoyl-[acyl-carrier protein] + NADPH + H+ (R04430, EC 1.3.1.10). Catalysed by enoyl-[acyl-carrier protein] reductase I: K0B96_08405.
Step 5: Butyryl-[acp] + Malonyl-[acyl-carrier protein] => 3-Oxohexanoyl-[acp]. Butyryl-[acp] + Malonyl-[acyl-carrier protein] <=> 3-Oxohexanoyl-[acp] + CO2 + Acyl-carrier protein (R04952, EC 2.3.1.179, 2.3.1.41). Catalysed by 3-oxoacyl-[acyl-carrier-protein] synthase I: K0B96_03060, K0B96_03075, K0B96_04820; 3-oxoacyl-[acyl-carrier-protein] synthase II: fabF, K0B96_08435, K0B96_11070.
Step 6: 3-Oxohexanoyl-[acp] => (3R)-3-Hydroxyhexanoyl-[acyl-carrier protein]. (3R)-3-Hydroxyhexanoyl-[acyl-carrier protein] + NADP+ <=> 3-Oxohexanoyl-[acp] + NADPH + H+ (R04953, EC 1.1.1.100). Catalysed by 3-oxoacyl-[acyl-carrier protein] reductase: fabG, K0B96_07580.
Step 7: (3R)-3-Hydroxyhexanoyl-[acyl-carrier protein] => trans-Hex-2-enoyl-[acp]. (3R)-3-Hydroxyhexanoyl-[acyl-carrier protein] <=> trans-Hex-2-enoyl-[acp] + H2O (R04954, EC 4.2.1.59). Catalysed by 3-hydroxyacyl-[acyl-carrier-protein] dehydratase: K0B96_04815, K0B96_08410; UDP-3-O-[3-hydroxymyristoyl] N-acetylglucosamine deacetylase / 3-hydroxyacyl-[acyl-carrier-protein] dehydratase: K0B96_12370.
Step 8: trans-Hex-2-enoyl-[acp] => Hexanoyl-[acp]. Hexanoyl-[acp] + NAD+ <=> trans-Hex-2-enoyl-[acp] + NADH + H+ (R04955, EC 1.3.1.9). Catalysed by enoyl-[acyl-carrier protein] reductase I: K0B96_08405; enoyl-[acyl-carrier protein] reductase / trans-2-enoyl-CoA reductase (NAD+): K0B96_10170. Alternatively: Hexanoyl-[acp] + NADP+ <=> trans-Hex-2-enoyl-[acp] + NADPH + H+ (R04956, EC 1.3.1.10). Catalysed by enoyl-[acyl-carrier protein] reductase I: K0B96_08405.
Step 9: Hexanoyl-[acp] + Malonyl-[acyl-carrier protein] => 3-Oxooctanoyl-[acp]. Hexanoyl-[acp] + Malonyl-[acyl-carrier protein] <=> 3-Oxooctanoyl-[acp] + CO2 + Acyl-carrier protein (R04957, EC 2.3.1.179, 2.3.1.41). Catalysed by 3-oxoacyl-[acyl-carrier-protein] synthase I: K0B96_03060, K0B96_03075, K0B96_04820; 3-oxoacyl-[acyl-carrier-protein] synthase II: fabF, K0B96_08435, K0B96_11070.
Step 10: 3-Oxooctanoyl-[acp] => (3R)-3-Hydroxyoctanoyl-[acyl-carrier protein]. (3R)-3-Hydroxyoctanoyl-[acyl-carrier protein] + NADP+ <=> 3-Oxooctanoyl-[acp] + NADPH + H+ (R04536, EC 1.1.1.100). Catalysed by 3-oxoacyl-[acyl-carrier protein] reductase: fabG, K0B96_07580.
Step 11: (3R)-3-Hydroxyoctanoyl-[acyl-carrier protein] => trans-Oct-2-enoyl-[acp]. (3R)-3-Hydroxyoctanoyl-[acyl-carrier protein] <=> trans-Oct-2-enoyl-[acp] + H2O (R04537, EC 4.2.1.59). Catalysed by 3-hydroxyacyl-[acyl-carrier-protein] dehydratase: K0B96_04815, K0B96_08410; UDP-3-O-[3-hydroxymyristoyl] N-acetylglucosamine deacetylase / 3-hydroxyacyl-[acyl-carrier-protein] dehydratase: K0B96_12370.
Step 12: trans-Oct-2-enoyl-[acp] => Octanoyl-[acp]. Octanoyl-[acp] + NAD+ <=> trans-Oct-2-enoyl-[acp] + NADH + H+ (R04958, EC 1.3.1.9). Catalysed by enoyl-[acyl-carrier protein] reductase I: K0B96_08405; enoyl-[acyl-carrier protein] reductase / trans-2-enoyl-CoA reductase (NAD+): K0B96_10170. Alternatively: Octanoyl-[acp] + NADP+ <=> trans-Oct-2-enoyl-[acp] + NADPH + H+ (R04959, EC 1.3.1.10). Catalysed by enoyl-[acyl-carrier protein] reductase I: K0B96_08405.
Step 13: Octanoyl-[acp] + Malonyl-[acyl-carrier protein] => 3-Oxodecanoyl-[acp]. Octanoyl-[acp] + Malonyl-[acyl-carrier protein] <=> 3-Oxodecanoyl-[acp] + CO2 + Acyl-carrier protein (R04960, EC 2.3.1.179, 2.3.1.41). Catalysed by 3-oxoacyl-[acyl-carrier-protein] synthase I: K0B96_03060, K0B96_03075, K0B96_04820; 3-oxoacyl-[acyl-carrier-protein] synthase II: fabF, K0B96_08435, K0B96_11070.
Step 14: 3-Oxodecanoyl-[acp] => (3R)-3-Hydroxydecanoyl-[acyl-carrier protein]. (3R)-3-Hydroxydecanoyl-[acyl-carrier protein] + NADP+ <=> 3-Oxodecanoyl-[acp] + NADPH (R04534, EC 1.1.1.100). Catalysed by 3-oxoacyl-[acyl-carrier protein] reductase: fabG, K0B96_07580.
Step 15: (3R)-3-Hydroxydecanoyl-[acyl-carrier protein] => trans-Dec-2-enoyl-[acp]. (3R)-3-Hydroxydecanoyl-[acyl-carrier protein] <=> trans-Dec-2-enoyl-[acp] + H2O (R04535, EC 4.2.1.59). Catalysed by 3-hydroxyacyl-[acyl-carrier-protein] dehydratase: K0B96_04815, K0B96_08410; UDP-3-O-[3-hydroxymyristoyl] N-acetylglucosamine deacetylase / 3-hydroxyacyl-[acyl-carrier-protein] dehydratase: K0B96_12370.
Step 16: trans-Dec-2-enoyl-[acp] => Decanoyl-[acp]. Decanoyl-[acp] + NAD+ <=> trans-Dec-2-enoyl-[acp] + NADH + H+ (R04961, EC 1.3.1.9). Catalysed by enoyl-[acyl-carrier protein] reductase I: K0B96_08405; enoyl-[acyl-carrier protein] reductase / trans-2-enoyl-CoA reductase (NAD+): K0B96_10170. Alternatively: Decanoyl-[acp] + NADP+ <=> trans-Dec-2-enoyl-[acp] + NADPH + H+ (R04962, EC 1.3.1.10). Catalysed by enoyl-[acyl-carrier protein] reductase I: K0B96_08405.
Step 17: Decanoyl-[acp] + Malonyl-[acyl-carrier protein] => 3-Oxododecanoyl-[acp]. Decanoyl-[acp] + Malonyl-[acyl-carrier protein] <=> 3-Oxododecanoyl-[acp] + CO2 + Acyl-carrier protein (R04963, EC 2.3.1.179, 2.3.1.41). Catalysed by 3-oxoacyl-[acyl-carrier-protein] synthase I: K0B96_03060, K0B96_03075, K0B96_04820; 3-oxoacyl-[acyl-carrier-protein] synthase II: fabF, K0B96_08435, K0B96_11070.
Step 18: 3-Oxododecanoyl-[acp] => (3R)-3-Hydroxydodecanoyl-[acyl-carrier protein]. (3R)-3-Hydroxydodecanoyl-[acyl-carrier protein] + NADP+ <=> 3-Oxododecanoyl-[acp] + NADPH + H+ (R04964, EC 1.1.1.100). Catalysed by 3-oxoacyl-[acyl-carrier protein] reductase: fabG, K0B96_07580.
Step 19: (3R)-3-Hydroxydodecanoyl-[acyl-carrier protein] => trans-Dodec-2-enoyl-[acp]. (3R)-3-Hydroxydodecanoyl-[acyl-carrier protein] <=> trans-Dodec-2-enoyl-[acp] + H2O (R04965, EC 4.2.1.59). Catalysed by 3-hydroxyacyl-[acyl-carrier-protein] dehydratase: K0B96_04815, K0B96_08410; UDP-3-O-[3-hydroxymyristoyl] N-acetylglucosamine deacetylase / 3-hydroxyacyl-[acyl-carrier-protein] dehydratase: K0B96_12370.
Step 20: trans-Dodec-2-enoyl-[acp] => Dodecanoyl-[acyl-carrier protein]. Dodecanoyl-[acyl-carrier protein] + NAD+ <=> trans-Dodec-2-enoyl-[acp] + NADH + H+ (R04724, EC 1.3.1.9). Catalysed by enoyl-[acyl-carrier protein] reductase I: K0B96_08405; enoyl-[acyl-carrier protein] reductase / trans-2-enoyl-CoA reductase (NAD+): K0B96_10170. Alternatively: Dodecanoyl-[acyl-carrier protein] + NADP+ <=> trans-Dodec-2-enoyl-[acp] + NADPH + H+ (R04725, EC 1.3.1.10). Catalysed by enoyl-[acyl-carrier protein] reductase I: K0B96_08405.
Step 21: Dodecanoyl-[acyl-carrier protein] + Malonyl-[acyl-carrier protein] => 3-Oxotetradecanoyl-[acp]. Dodecanoyl-[acyl-carrier protein] + Malonyl-[acyl-carrier protein] <=> 3-Oxotetradecanoyl-[acp] + CO2 + Acyl-carrier protein (R04726, EC 2.3.1.179, 2.3.1.41). Catalysed by 3-oxoacyl-[acyl-carrier-protein] synthase I: K0B96_03060, K0B96_03075, K0B96_04820; 3-oxoacyl-[acyl-carrier-protein] synthase II: fabF, K0B96_08435, K0B96_11070.
Step 22: 3-Oxotetradecanoyl-[acp] => (3R)-3-Hydroxytetradecanoyl-[acyl-carrier protein]. (3R)-3-Hydroxytetradecanoyl-[acyl-carrier protein] + NADP+ <=> 3-Oxotetradecanoyl-[acp] + NADPH + H+ (R04566, EC 1.1.1.100). Catalysed by 3-oxoacyl-[acyl-carrier protein] reductase: fabG, K0B96_07580.
Step 23: (3R)-3-Hydroxytetradecanoyl-[acyl-carrier protein] => trans-Tetradec-2-enoyl-[acp]. (3R)-3-Hydroxytetradecanoyl-[acyl-carrier protein] <=> trans-Tetradec-2-enoyl-[acp] + H2O (R04568, EC 4.2.1.59). Catalysed by 3-hydroxyacyl-[acyl-carrier-protein] dehydratase: K0B96_04815, K0B96_08410; UDP-3-O-[3-hydroxymyristoyl] N-acetylglucosamine deacetylase / 3-hydroxyacyl-[acyl-carrier-protein] dehydratase: K0B96_12370.
Step 24: trans-Tetradec-2-enoyl-[acp] => Tetradecanoyl-[acp]. Tetradecanoyl-[acp] + NAD+ <=> trans-Tetradec-2-enoyl-[acp] + NADH + H+ (R04966, EC 1.3.1.9). Catalysed by enoyl-[acyl-carrier protein] reductase I: K0B96_08405; enoyl-[acyl-carrier protein] reductase / trans-2-enoyl-CoA reductase (NAD+): K0B96_10170. Alternatively: Tetradecanoyl-[acp] + NADP+ <=> trans-Tetradec-2-enoyl-[acp] + NADPH + H+ (R04967, EC 1.3.1.10). Catalysed by enoyl-[acyl-carrier protein] reductase I: K0B96_08405.
Step 25: Tetradecanoyl-[acp] + Malonyl-[acyl-carrier protein] => 3-Oxohexadecanoyl-[acp]. Tetradecanoyl-[acp] + Malonyl-[acyl-carrier protein] <=> 3-Oxohexadecanoyl-[acp] + CO2 + Acyl-carrier protein (R04968, EC 2.3.1.179, 2.3.1.41). Catalysed by 3-oxoacyl-[acyl-carrier-protein] synthase I: K0B96_03060, K0B96_03075, K0B96_04820; 3-oxoacyl-[acyl-carrier-protein] synthase II: fabF, K0B96_08435, K0B96_11070.
Step 26: 3-Oxohexadecanoyl-[acp] => (3R)-3-Hydroxypalmitoyl-[acyl-carrier protein]. (3R)-3-Hydroxypalmitoyl-[acyl-carrier protein] + NADP+ <=> 3-Oxohexadecanoyl-[acp] + NADPH + H+ (R04543, EC 1.1.1.100). Catalysed by 3-oxoacyl-[acyl-carrier protein] reductase: fabG, K0B96_07580.
Step 27: (3R)-3-Hydroxypalmitoyl-[acyl-carrier protein] => trans-Hexadec-2-enoyl-[acp]. (3R)-3-Hydroxypalmitoyl-[acyl-carrier protein] <=> trans-Hexadec-2-enoyl-[acp] + H2O (R04544, EC 4.2.1.59). Catalysed by 3-hydroxyacyl-[acyl-carrier-protein] dehydratase: K0B96_04815, K0B96_08410; UDP-3-O-[3-hydroxymyristoyl] N-acetylglucosamine deacetylase / 3-hydroxyacyl-[acyl-carrier-protein] dehydratase: K0B96_12370.
Step 28: trans-Hexadec-2-enoyl-[acp] => Hexadecanoyl-[acp]. Hexadecanoyl-[acp] + NAD+ <=> trans-Hexadec-2-enoyl-[acp] + NADH + H+ (R04969, EC 1.3.1.9). Catalysed by enoyl-[acyl-carrier protein] reductase I: K0B96_08405; enoyl-[acyl-carrier protein] reductase / trans-2-enoyl-CoA reductase (NAD+): K0B96_10170. Alternatively: Hexadecanoyl-[acp] + NADP+ <=> trans-Hexadec-2-enoyl-[acp] + NADPH + H+ (R04970, EC 1.3.1.10). Catalysed by enoyl-[acyl-carrier protein] reductase I: K0B96_08405.

## Fatty acid biosynthesis, initiation (module M00082, complete in this genome)
Step 1: Acetyl-CoA => Malonyl-CoA. ATP + Acetyl-CoA + HCO3- <=> ADP + Orthophosphate + Malonyl-CoA (R00742, EC 6.4.1.2). Catalysed by acetyl-CoA carboxylase, biotin carboxylase subunit: accC (K0B96_02145); acetyl-CoA carboxylase carboxyl transferase subunit alpha: K0B96_11475; acetyl-CoA carboxylase carboxyl transferase subunit beta: accD (K0B96_07250); acetyl-CoA carboxylase biotin carboxyl carrier protein: accB (K0B96_02150).
Step 2: Malonyl-CoA => Malonyl-[acyl-carrier protein]. Malonyl-CoA + Acyl-carrier protein <=> CoA + Malonyl-[acyl-carrier protein] (R01626, EC 2.3.1.39). Catalysed by [acyl-carrier-protein] S-malonyltransferase: fabD (K0B96_08375).
Step 3: From the substrate of step 1: Acetyl-CoA => Acetyl-[acyl-carrier protein]. Reaction R01624. No gene is listed for this step.
Step 4: Acetyl-[acyl-carrier protein] + Malonyl-[acyl-carrier protein] => Acetoacetyl-[acp]. Reaction R04355 (K0B96_03060, K0B96_03075, K0B96_04820, fabF, K0B96_08435, K0B96_11070), as in step 1 of module M00083.
* Alternative to steps 3-4: Acetyl-CoA + Malonyl-[acyl-carrier protein] => Acetoacetyl-[acp]. Acetyl-CoA + Malonyl-[acyl-carrier protein] <=> Acetoacetyl-[acp] + CoA + CO2 (R10707, EC 2.3.1.180). Catalysed by 3-oxoacyl-[acyl-carrier-protein] synthase III: K0B96_06060.

## Further reactions
* trans-Hexadec-2-enoyl-CoA <=> (S)-3-Hydroxyhexadecanoyl-CoA. (S)-3-Hydroxyhexadecanoyl-CoA <=> trans-Hexadec-2-enoyl-CoA + H2O (R04738, EC 4.2.1.17). Catalysed by 3-hydroxyacyl-CoA dehydrogenase / enoyl-CoA hydratase / 3-hydroxybutyryl-CoA epimerase: K0B96_02910.
* (S)-3-Hydroxyhexadecanoyl-CoA <=> 3-Oxopalmitoyl-CoA. (S)-3-Hydroxyhexadecanoyl-CoA + NAD+ <=> 3-Oxopalmitoyl-CoA + NADH + H+ (R04737, EC 1.1.1.35). Catalysed by 3-hydroxyacyl-CoA dehydrogenase / enoyl-CoA hydratase / 3-hydroxybutyryl-CoA epimerase: K0B96_02910.
* trans-Tetradec-2-enoyl-CoA <=> (S)-3-Hydroxytetradecanoyl-CoA. (S)-3-Hydroxytetradecanoyl-CoA <=> trans-Tetradec-2-enoyl-CoA + H2O (R04740, EC 4.2.1.17). Catalysed by 3-hydroxyacyl-CoA dehydrogenase / enoyl-CoA hydratase / 3-hydroxybutyryl-CoA epimerase: K0B96_02910.
* (S)-3-Hydroxytetradecanoyl-CoA <=> 3-Oxotetradecanoyl-CoA. (S)-3-Hydroxytetradecanoyl-CoA + NAD+ <=> 3-Oxotetradecanoyl-CoA + NADH (R04739, EC 1.1.1.35). Catalysed by 3-hydroxyacyl-CoA dehydrogenase / enoyl-CoA hydratase / 3-hydroxybutyryl-CoA epimerase: K0B96_02910.
* 2-trans-Dodecenoyl-CoA <=> (S)-3-Hydroxydodecanoyl-CoA. (S)-3-Hydroxydodecanoyl-CoA <=> 2-trans-Dodecenoyl-CoA + H2O (R04170, EC 4.2.1.17). Catalysed by 3-hydroxyacyl-CoA dehydrogenase / enoyl-CoA hydratase / 3-hydroxybutyryl-CoA epimerase: K0B96_02910.
* (S)-3-Hydroxydodecanoyl-CoA <=> 3-Oxododecanoyl-CoA. (S)-3-Hydroxydodecanoyl-CoA + NAD+ <=> 3-Oxododecanoyl-CoA + NADH + H+ (R04741, EC 1.1.1.35). Catalysed by 3-hydroxyacyl-CoA dehydrogenase / enoyl-CoA hydratase / 3-hydroxybutyryl-CoA epimerase: K0B96_02910.
* trans-Dec-2-enoyl-CoA <=> (S)-Hydroxydecanoyl-CoA. (S)-Hydroxydecanoyl-CoA <=> trans-Dec-2-enoyl-CoA + H2O (R04744, EC 4.2.1.17). Catalysed by 3-hydroxyacyl-CoA dehydrogenase / enoyl-CoA hydratase / 3-hydroxybutyryl-CoA epimerase: K0B96_02910.
* trans-Oct-2-enoyl-CoA <=> (S)-3-Hydroxyoctanoyl-CoA. (S)-3-Hydroxyoctanoyl-CoA <=> trans-Oct-2-enoyl-CoA + H2O (R04746, EC 4.2.1.17). Catalysed by 3-hydroxyacyl-CoA dehydrogenase / enoyl-CoA hydratase / 3-hydroxybutyryl-CoA epimerase: K0B96_02910.
* (S)-3-Hydroxyoctanoyl-CoA <=> 3-Oxooctanoyl-CoA. (S)-3-Hydroxyoctanoyl-CoA + NAD+ <=> 3-Oxooctanoyl-CoA + NADH + H+ (R04745, EC 1.1.1.35). Catalysed by 3-hydroxyacyl-CoA dehydrogenase / enoyl-CoA hydratase / 3-hydroxybutyryl-CoA epimerase: K0B96_02910.
* trans-Hex-2-enoyl-CoA <=> (S)-Hydroxyhexanoyl-CoA. (S)-Hydroxyhexanoyl-CoA <=> trans-Hex-2-enoyl-CoA + H2O (R04749, EC 4.2.1.17). Catalysed by 3-hydroxyacyl-CoA dehydrogenase / enoyl-CoA hydratase / 3-hydroxybutyryl-CoA epimerase: K0B96_02910.
* (S)-Hydroxyhexanoyl-CoA <=> 3-Oxohexanoyl-CoA. (S)-Hydroxyhexanoyl-CoA + NAD+ <=> 3-Oxohexanoyl-CoA + NADH + H+ (R04748, EC 1.1.1.35). Catalysed by 3-hydroxyacyl-CoA dehydrogenase / enoyl-CoA hydratase / 3-hydroxybutyryl-CoA epimerase: K0B96_02910.
* 3-Oxohexanoyl-CoA <=> Butanoyl-CoA + Acetyl-CoA. Acetyl-CoA + Butanoyl-CoA <=> CoA + 3-Oxohexanoyl-CoA (R01177, EC 2.3.1.9). Catalysed by acetyl-CoA C-acetyltransferase: K0B96_03210.
* Crotonoyl-CoA <=> (S)-3-Hydroxybutanoyl-CoA. (S)-3-Hydroxybutanoyl-CoA <=> Crotonoyl-CoA + H2O (R03026, EC 4.2.1.17). Catalysed by 3-hydroxyacyl-CoA dehydrogenase / enoyl-CoA hydratase / 3-hydroxybutyryl-CoA epimerase: K0B96_02910.
* (S)-3-Hydroxybutanoyl-CoA <=> Acetoacetyl-CoA. (S)-3-Hydroxybutanoyl-CoA + NAD+ <=> Acetoacetyl-CoA + NADH + H+ (R01975, EC 1.1.1.35). Catalysed by 3-hydroxyacyl-CoA dehydrogenase / enoyl-CoA hydratase / 3-hydroxybutyryl-CoA epimerase: K0B96_02910.
* Acetoacetyl-CoA <=> Acetyl-CoA. 2 Acetyl-CoA <=> CoA + Acetoacetyl-CoA (R00238, EC 2.3.1.9). Catalysed by acetyl-CoA C-acetyltransferase: K0B96_03210.
* Hexadecanoic acid => Palmitoyl-CoA. ATP + Hexadecanoic acid + CoA <=> AMP + Palmitoyl-CoA + Diphosphate (R01280, EC 6.2.1.3). Catalysed by long-chain-fatty-acid---CoA ligase: K0B96_03020.
* Hexadecanoyl-[acp] => 3-Oxostearoyl-[acp]. Hexadecanoyl-[acp] + Malonyl-[acyl-carrier protein] <=> 3-Oxostearoyl-[acp] + Acyl-carrier protein + CO2 (R07762, EC 2.3.1.179, 2.3.1.41). Catalysed by 3-oxoacyl-[acyl-carrier-protein] synthase I: K0B96_03060, K0B96_03075, K0B96_04820; 3-oxoacyl-[acyl-carrier-protein] synthase II: fabF, K0B96_08435, K0B96_11070.
* 3-Oxostearoyl-[acp] => (3R)-3-Hydroxyoctadecanoyl-[acyl-carrier protein]. 3-Oxostearoyl-[acp] + NADPH + H+ <=> (3R)-3-Hydroxyoctadecanoyl-[acyl-carrier protein] + NADP+ (R07763, EC 1.1.1.100). Catalysed by 3-oxoacyl-[acyl-carrier protein] reductase: fabG, K0B96_07580.
* (3R)-3-Hydroxyoctadecanoyl-[acyl-carrier protein] => (2E)-Octadecenoyl-[acp]. (3R)-3-Hydroxyoctadecanoyl-[acyl-carrier protein] <=> (2E)-Octadecenoyl-[acp] + H2O (R07764, EC 2.3.1.-, 4.2.1.-). Catalysed by 3-hydroxyacyl-[acyl-carrier-protein] dehydratase: K0B96_04815, K0B96_08410.
* (2E)-Octadecenoyl-[acp] => Octadecanoyl-[acyl-carrier protein]. (2E)-Octadecenoyl-[acp] + NADH + H+ <=> Octadecanoyl-[acyl-carrier protein] + NAD+ (R07765, EC 1.3.1.9). Catalysed by enoyl-[acyl-carrier protein] reductase I: K0B96_08405.
* Links Stearoyl-CoA and Oleoyl-CoA. Stearoyl-CoA + 2 Ferrocytochrome b5 + Oxygen + 2 H+ <=> Oleoyl-CoA + 2 Ferricytochrome b5 + 2 H2O (R02222, EC 1.14.19.1). Catalysed by stearoyl-CoA desaturase (Delta-9 desaturase): K0B96_01340.

## Modules complete in this genome
* beta-Oxidation, acyl-CoA synthesis (M00086)
* Fatty acid biosynthesis, initiation (M00082)
* Fatty acid biosynthesis, elongation (M00083)
